One subsystem of Photorhabdus_luminescens_subsp._laumondii_TTO1_SEED_model (yw595/SEED), a genome-scale metabolic model of Photorhabdus laumondii subsp. laumondii TTO1: 3 reactions and 4 genes.

1. ATP:acetate phosphotransferase, EC 2.7.2.15
   ATP + Acetate + H+ <-> ADP + Acetylphosphate  (cytosol)
   Genes: peg.2951

2. Ethanol:NAD+ oxidoreductase, EC 1.1.1.1
   NAD + Ethanol <-> NADH + H+ + Acetaldehyde  (cytosol)
   Genes: (peg.2356) or (peg.3887)

3. Orthophosphate:oxaloacetate carboxyl-lyase (phosphorylating), EC 4.1.1.31
   Phosphate + Oxaloacetate + 2 H+ <-> H2O + CO2 + Phosphoenolpyruvate  (cytosol)
   Genes: peg.4531

Subsystem: Fermentations: Mixed acid